Metabolic pathways - Chanodichthys erythropterus (predatory carp) (part 11 of 13)
KEGG pathway cery01100
Organism: Chanodichthys erythropterus (predatory carp) (Eukaryotes > Animals > Fishes > Cypriniformes)
Genes are placed on KEGG's reference pathway by orthology. The organism may not use every step.

Further reactions
- Galactosylgloboside <=> Monosialylgalactosylgloboside. CMP-N-acetylneuraminate + Galactosylgloboside <=> CMP + Monosialylgalactosylgloboside (R05967, EC 2.4.3.2). Catalysed by beta-galactoside alpha-2,3-sialyltransferase (sialyltransferase 4B): st3gal2.
- Monosialylgalactosylgloboside <=> V3(NeuAc)2-Gb5Cer. Monosialylgalactosylgloboside + CMP-N-acetylneuraminate <=> V3(NeuAc)2-Gb5Cer + CMP (R13175, EC 2.4.3.8). Catalysed by alpha-N-acetylneuraminate alpha-2,8-sialyltransferase (sialyltransferase 8A): st8sia1.
- GM3 <=> GM2. UDP-N-acetyl-D-galactosamine + GM3 <=> UDP + GM2 (R05939, EC 2.4.1.92). Catalysed by (N-Acetylneuraminyl)-galactosylglucosylceramide N-acetylgalactosaminyltransferase: b4galnt1a (137009737), b4galnt1b (137010688).
- GM2 <=> GM1. UDP-D-galactose + GM2 <=> UDP + GM1 (R05941, EC 2.4.1.62). Catalysed by ganglioside galactosyltransferase: b3galt4 (137026686).
- GM1 <=> GD1a. CMP-N-acetylneuraminate + GM1 <=> CMP + GD1a (R05942, EC 2.4.3.2). Catalysed by beta-galactoside alpha-2,3-sialyltransferase (sialyltransferase 4B): st3gal2.
- GD1a <=> GT1a. CMP-N-acetylneuraminate + GD1a <=> CMP + GT1a (R05943, EC 2.4.3.-). Catalysed by alpha-N-acetyl-neuraminate alpha-2,8-sialyltransferase (sialyltransferase 8E): st8sia5.
- GM2 <=> GM1. GM1 + H2O <=> GM2 + D-Galactose (R06010, EC 3.2.1.23). Catalysed by beta-galactosidase: glb1.
- GM3 <=> GM2. GM2 + H2O <=> GM3 + N-Acetyl-D-galactosamine (R06004, EC 3.2.1.52). Catalysed by hexosaminidase: hexa, hexb.
- GD3 <=> GD2. UDP-N-acetyl-D-galactosamine + GD3 <=> UDP + GD2 (R05946, EC 2.4.1.92). Catalysed by (N-Acetylneuraminyl)-galactosylglucosylceramide N-acetylgalactosaminyltransferase: b4galnt1a, b4galnt1b.
- GD2 <=> GD1b. UDP-D-galactose + GD2 <=> UDP + GD1b (R05948, EC 2.4.1.62). Catalysed by ganglioside galactosyltransferase: b3galt4.
- GD1b <=> GT1b. CMP-N-acetylneuraminate + GD1b <=> CMP + GT1b (R05949, EC 2.4.3.2). Catalysed by beta-galactoside alpha-2,3-sialyltransferase (sialyltransferase 4B): st3gal2.
- GT1b <=> GQ1b. CMP-N-acetylneuraminate + GT1b <=> CMP + GQ1b (R05950, EC 2.4.99.-). Catalysed by alpha-N-acetyl-neuraminate alpha-2,8-sialyltransferase (sialyltransferase 8E): st8sia5.
- GT3 <=> GT2. UDP-N-acetyl-D-galactosamine + GT3 <=> UDP + GT2 (R05952, EC 2.4.1.92). Catalysed by (N-Acetylneuraminyl)-galactosylglucosylceramide N-acetylgalactosaminyltransferase: b4galnt1a, b4galnt1b.
- GT2 <=> GT1c. UDP-D-galactose + GT2 <=> UDP + GT1c (R05953, EC 2.4.1.62). Catalysed by ganglioside galactosyltransferase: b3galt4.
- Choline phosphate <=> Choline. Choline phosphate + H2O <=> Choline + Orthophosphate (R06871, EC 3.1.3.75). Catalysed by phosphoethanolamine/phosphocholine phosphatase: phospho1 (137017458).
- Phosphatidylethanolamine <=> Phosphatidate. Phosphatidylethanolamine + H2O <=> Ethanolamine + Phosphatidate (R02051, EC 3.1.4.4). Catalysed by phospholipase D1/2: pld1a, pld1b, pld2, si:ch211-168k14.2; phospholipase D3/4: 137006715, pld3.
- Phosphatidylethanolamine <=> Phosphatidylserine. Phosphatidylethanolamine + L-Serine <=> Phosphatidylserine + Ethanolamine (R07376, EC 2.7.8.29). Catalysed by phosphatidylserine synthase 2: ptdss2 (137015284).
- CDP-diacylglycerol <=> Phosphatidylglycerophosphate. CDP-diacylglycerol + sn-Glycerol 3-phosphate <=> CMP + Phosphatidylglycerophosphate (R01801, EC 2.7.8.5). Catalysed by CDP-diacylglycerol---glycerol-3-phosphate 3-phosphatidyltransferase: 137007446.
- CDP-diacylglycerol + Phosphatidylglycerol <=> Cardiolipin. Phosphatidylglycerol + CDP-diacylglycerol <=> Cardiolipin + CMP (R02030, EC 2.7.8.41). Catalysed by cardiolipin synthase (CMP-forming): crls1 (137006508).
- D-Glucose 6-phosphate <=> D-Glucose. ATP + D-Glucose <=> ADP + D-Glucose 6-phosphate (R00299, EC 2.7.1.1, 2.7.1.2). Catalysed by hexokinase: hkdc1, hk1, hk2; glucokinase: gck.
- D-Glucose 6-phosphate <=> D-Glucose. D-Glucose 6-phosphate + H2O <=> D-Glucose + Orthophosphate (R00303, EC 3.1.3.9). Catalysed by glucose-6-phosphatase: g6pc1a.1, g6pc3, g6pc1a.2, g6pc1b.
- D-Glucose 6-phosphate <=> D-Fructose 6-phosphate (R00771, EC 5.3.1.9). Catalysed by glucose-6-phosphate isomerase: gpia, gpib.
- D-Glucose 6-phosphate <=> 1D-myo-Inositol 3-phosphate (R07324, EC 5.5.1.4). Catalysed by myo-inositol-1-phosphate synthase: 137003143.
- D-Ornithine <=> 5-Amino-2-oxopentanoic acid. D-Ornithine + H2O + Oxygen <=> 5-Amino-2-oxopentanoic acid + Ammonia + Hydrogen peroxide (R02457, EC 1.4.3.3). Catalysed by D-amino-acid oxidase: 137016991, 137034016, 137034017, dao.3.
- Lactosylceramide <=> Glucosylceramide. Lactosylceramide + H2O <=> Glucosylceramide + D-Galactose (R03355, EC 3.2.1.23). Catalysed by beta-galactosidase: glb1.
- Lactosylceramide <=> GA2. UDP-N-acetyl-D-galactosamine + Lactosylceramide <=> UDP + GA2 (R05938, EC 2.4.1.92). Catalysed by (N-Acetylneuraminyl)-galactosylglucosylceramide N-acetylgalactosaminyltransferase: b4galnt1a, b4galnt1b.
- GA2 <=> Asialo-GM1. UDP-D-galactose + GA2 <=> UDP + Asialo-GM1 (R05956, EC 2.4.1.62). Catalysed by ganglioside galactosyltransferase: b3galt4.
- Asialo-GM1 <=> GM1b. CMP-N-acetylneuraminate + Asialo-GM1 <=> CMP + GM1b (R05957, EC 2.4.3.2). Catalysed by beta-galactoside alpha-2,3-sialyltransferase (sialyltransferase 4B): st3gal2.
- GM1b <=> GD1c. CMP-N-acetylneuraminate + GM1b <=> CMP + GD1c (R05958). Catalysed by alpha-N-acetyl-neuraminate alpha-2,8-sialyltransferase (sialyltransferase 8E): st8sia5.
- Lactosylceramide <=> Lactosylceramide sulfate. 3'-Phosphoadenylyl sulfate + Lactosylceramide <=> Adenosine 3',5'-bisphosphate + Lactosylceramide sulfate (R12960, EC 2.8.2.11). Catalysed by galactosylceramide sulfotransferase: 137009039, gal3st1b, gal3st1a.
- Lactosylceramide sulfate <=> Gangliotriaosylceramide-II3 sulfate. UDP-N-acetyl-D-galactosamine + Lactosylceramide sulfate <=> UDP + Gangliotriaosylceramide-II3 sulfate (R12962, EC 2.4.1.92). Catalysed by (N-Acetylneuraminyl)-galactosylglucosylceramide N-acetylgalactosaminyltransferase: b4galnt1a, b4galnt1b.
- Lactosylceramide sulfate <=> Gangliotriaosylceramide-II3 sulfate. Gangliotriaosylceramide-II3 sulfate + H2O <=> Lactosylceramide sulfate + N-Acetyl-D-galactosamine (R12963, EC 3.2.1.52). Catalysed by hexosaminidase: hexa, hexb.
- Lactosylceramide <=> Lactosylceramide sulfate. Lactosylceramide sulfate + H2O <=> Lactosylceramide + Sulfate (R12961, EC 3.1.6.8). Catalysed by arylsulfatase A: arsa.
- Glutathione <=> Cys-Gly. Glutathione + H2O <=> Cys-Gly + L-Glutamate (R00494, EC 3.4.19.13). Catalysed by gamma-glutamyltranspeptidase / glutathione hydrolase: 137009523, si:ch73-337l15.2 (137034829); gamma-glutamyltranspeptidase / glutathione hydrolase / leukotriene-C4 hydrolase: ggt1a (137027206), ggt5a (137027209), ggt1b (137028586), ggt5b (137028587), 137031780, 137032251, 137032839.
- Cys-Gly <=> Glycine + L-Cysteine. Cys-Gly + H2O <=> L-Cysteine + Glycine (R00899, EC 3.4.11.1, 3.4.11.2). Catalysed by leucyl aminopeptidase: zgc:152830 (137026564); aminopeptidase N: 137015270, anpepb.1 (137015271), anpepla (137030171), anpepa (137030834); cytosol aminopeptidase: lap3 (137032677).
- Glutathione <=> (5-L-Glutamyl)-L-amino acid. Glutathione + L-Amino acid <=> Cys-Gly + (5-L-Glutamyl)-L-amino acid (R01262, EC 2.3.2.2). Catalysed by gamma-glutamyltranspeptidase / glutathione hydrolase: 137009523, si:ch73-337l15.2; gamma-glutamyltranspeptidase / glutathione hydrolase / leukotriene-C4 hydrolase: ggt1a, ggt5a, ggt1b, ggt5b, 137031780, 137032251, 137032839.
- (5-L-Glutamyl)-L-amino acid <=> 5-Oxoproline. (5-L-Glutamyl)-L-amino acid <=> 5-Oxoproline + L-Amino acid (R03749, EC 4.3.2.9). Catalysed by gamma-glutamylcyclotransferase: ggctb, ggcta.
- Glutathione <=> R-S-Glutathione. RX + Glutathione <=> Halide + R-S-Glutathione (R03522, EC 2.5.1.18). Catalysed by glutathione S-transferase: gstt1b (137012528), mgst3a (137018608), gsto1 (137020065), 137020212, 137020213, 137020214, mgst3b (137020462), gsto2 (137020556), mgst2 (137022066), mgst1.1 (137024367), mgst1.2 (137024368), gstt1a (137026400), 137026482, 137026492, 137026496, 137034250, 137034950, 137034951, gstr (137037381), 137037382; glutathione S-transferase kappa 1: gstk1 (137026890), 137026897; glutathione S-transferase P: 137018911, 137018918; glutathione transferase: lancl1 (137031719).
- R-S-Glutathione <=> R-S-Cysteinylglycine. R-S-Glutathione + H2O <=> R-S-Cysteinylglycine + L-Glutamate (R03916, EC 2.3.2.2). Catalysed by gamma-glutamyltranspeptidase / glutathione hydrolase: 137009523, si:ch73-337l15.2; gamma-glutamyltranspeptidase / glutathione hydrolase / leukotriene-C4 hydrolase: ggt1a, ggt5a, ggt1b, ggt5b, 137031780, 137032251, 137032839.
- R-S-Cysteinylglycine <=> S-Substituted L-cysteine. R-S-Cysteinylglycine + H2O <=> S-Substituted L-cysteine + Glycine (R04951, EC 3.4.11.1, 3.4.11.2). Catalysed by leucyl aminopeptidase: zgc:152830; aminopeptidase N: 137015270, anpepb.1, anpepla, anpepa; cytosol aminopeptidase: lap3.
- S-Substituted L-cysteine <=> S-Substituted N-acetyl-L-cysteine. Acetyl-CoA + S-Substituted L-cysteine <=> CoA + S-Substituted N-acetyl-L-cysteine (R04950, EC 2.3.1.80). Catalysed by N-acetyltransferase 8: nat8l2 (137011477).
- Glutathione disulfide <=> Glutathione. 2 Glutathione + NADP+ <=> Glutathione disulfide + NADPH + H+ (R00115, EC 1.8.1.7). Catalysed by glutathione reductase (NADPH): gsr (137021576).
- Glutathione <=> 5-Oxoproline + Cys-Gly. Glutathione <=> Cys-Gly + 5-Oxoproline (R11861, EC 4.3.2.7). Catalysed by glutathione-specific gamma-glutamylcyclotransferase: chac2 (137007782), chac1 (137018993).
- Glutathione disulfide <=> Glutathione. Hydrogen peroxide + 2 Glutathione <=> Glutathione disulfide + 2 H2O (R00274, EC 1.11.1.9). Catalysed by glutathione peroxidase: gpx2 (137007122), gpx9 (137007860), gpx7 (137008992), gpx1b (137011760), gpx1a (137021000), gpx3 (137022713), gpx8 (137027227).
- Glutathione disulfide <=> Glutathione. Insulin + 2 Glutathione <=> Reduced insulin + Glutathione disulfide (R02824, EC 1.8.4.2). Catalysed by protein-disulfide reductase (glutathione): txndc12 (137003557).
- Glutathione disulfide <=> Glutathione. Lipid hydroperoxide + 2 Glutathione <=> Lipid + Glutathione disulfide + 2 H2O (R03167, EC 1.11.1.12). Catalysed by phospholipid-hydroperoxide glutathione peroxidase: gpx4b (137003417), gpx4a (137027722).
- Glutathione disulfide <=> Glutathione. Protein dithiol + Glutathione disulfide <=> Protein disulfide + 2 Glutathione (R03915, EC 1.8.4.2). Catalysed by protein-disulfide reductase (glutathione): txndc12.
- Glutathione disulfide <=> Glutathione. 2 Glutathione + ROOH <=> Glutathione disulfide + H2O + ROH (R12578, EC 1.11.1.27). Catalysed by peroxiredoxin 6: 137003851, prdx6.
- Lc4Cer <=> 3'-isoLM1. CMP-N-acetylneuraminate + Lc4Cer <=> CMP + 3'-isoLM1 (R06153, EC 2.4.3.6). Catalysed by N-acetyllactosaminide alpha-2,3-sialyltransferase (sialyltransferase 6): st3gal3b (137003722), st3gal3a (137011562); beta-galactoside alpha-2,3-sialyltransferase (sialyltransferase 4C): st3gal4 (137023049).
- Paragloboside <=> nLc5Cer. UDP-N-acetyl-D-glucosamine + Paragloboside <=> UDP + nLc5Cer (R05975, EC 2.4.1.149). Catalysed by N-acetyllactosaminide beta-1,3-N-acetylglucosaminyltransferase: b3gnt2b (137006466), si:dkey-175m17.6 (137013206), b3gnt2a (137032017).
- nLc5Cer <=> nLc6Cer. UDP-D-galactose + nLc5Cer <=> UDP + nLc6Cer (R06033, EC 2.4.1.-). Catalysed by beta-1,4-galactosyltransferase 1: b4galt1l, b4galt1; beta-1,4-galactosyltransferase 3: b4galt3, si:dkey-199f5.8; beta-1,4-galactosyltransferase 4: b4galt4.
- Dolichyl diphosphate <=> Dolichyl phosphate. Dolichyl diphosphate + H2O <=> Dolichyl phosphate + Orthophosphate (R01004, EC 3.6.1.43). Catalysed by dolichyldiphosphatase: dolpp1 (137012483).
- Peptide <=> L-Proline. Peptide + H2O <=> L-Proline + Peptide (R00135, EC 3.4.11.5). Catalysed by cytosol aminopeptidase: lap3.
- Pyridoxal <=> Pyridoxal phosphate. Pyridoxal phosphate + H2O <=> Pyridoxal + Orthophosphate (R00173, EC 3.1.3.74). Catalysed by pyridoxal phosphatase: pdxp; pyridoxal phosphate phosphatase PHOSPHO2: phospho2.
- P1,P3-Bis(5'-adenosyl) triphosphate <=> ADP. P1,P3-Bis(5'-adenosyl) triphosphate + H2O <=> ADP + AMP (R00187, EC 3.6.1.29). Catalysed by bis(5'-adenosyl)-triphosphatase: fhit (137021216); ectonucleotide pyrophosphatase/phosphodiesterase family member 4: enpp4 (137006786).
- 4-Hydroxy-2-oxoglutarate <=> Glyoxylate. 4-Hydroxy-2-oxoglutarate <=> Pyruvate + Glyoxylate (R00470, EC 4.1.3.16). Catalysed by 4-hydroxy-2-oxoglutarate aldolase: hoga1.
- L-Asparagine <=> L-Aspartate. L-Asparagine + H2O <=> L-Aspartate + Ammonia (R00485, EC 3.5.1.1). Catalysed by L-asparaginase / beta-aspartyl-peptidase: si:dkey-103j14.5 (137020047), asrgl1 (137020588).
- L-Asparagine <=> L-Aspartate. ATP + L-Aspartate + L-Glutamine + H2O <=> AMP + Diphosphate + L-Asparagine + L-Glutamate (R00578, EC 6.3.5.4). Catalysed by asparagine synthase (glutamine-hydrolysing): 137013998, asns (137037618).
- ITP <=> IDP. ITP + H2O <=> IDP + Orthophosphate (R00719, EC 3.6.1.5). Catalysed by apyrase: 137005073, entpd1, entpd8, entpd3.
- IDP <=> IMP. IDP + H2O <=> IMP + Orthophosphate (R00961, EC 3.6.1.5, 3.6.1.6, 3.6.1.64). Catalysed by apyrase: 137005073, entpd1, entpd8, entpd3; ectonucleoside triphosphate diphosphohydrolase 5/6: entpd5a, entpd6; soluble calcium-activated nucleotidase 1: cant1a, cant1b; ectonucleoside triphosphate diphosphohydrolase 4: entpd4; U8 snoRNA-decapping enzyme: zgc:103759 (137009476).
- ITP <=> IMP. ITP + H2O <=> IMP + Diphosphate (R00720, EC 3.6.1.66). Catalysed by XTP/dITP diphosphohydrolase: itpa.
- ITP <=> IDP. ATP + IDP <=> ADP + ITP (R00722, EC 2.7.4.6). Catalysed by nucleoside-diphosphate kinase: nme2a, nme4, nme7, nme3, nme6, 137037693; adenylate/nucleoside-diphosphate kinase: ak9.
- Ethanol <=> Acetaldehyde. Ethanol + NADP+ <=> Acetaldehyde + NADPH + H+ (R00746, EC 1.1.1.2). Catalysed by alcohol dehydrogenase (NADP+): akr1a1b, akr1a1a.
- Ethanol <=> Acetaldehyde. Ethanol + NAD+ <=> Acetaldehyde + NADH + H+ (R00754, EC 1.1.1.1). Catalysed by S-(hydroxymethyl)glutathione dehydrogenase / alcohol dehydrogenase: adh5l, zgc:77938, adh5, adh8b, 137020356.
- D-Sorbitol <=> D-Fructose. D-Sorbitol + NAD+ <=> D-Fructose + NADH + H+ (R00875, EC 1.1.1.14). Catalysed by L-iditol 2-dehydrogenase: sord.
- P1,P4-Bis(5'-uridyl) tetraphosphate <=> UTP. P1,P4-Bis(5'-uridyl) tetraphosphate + H2O <=> UTP + UMP (R00969, EC 3.6.1.17). Catalysed by bis(5'-nucleosidyl)-tetraphosphatase: nudt2.
- Dolichyl phosphate D-mannose <=> GDP-mannose + Dolichyl phosphate. GDP-mannose + Dolichyl phosphate <=> GDP + Dolichyl phosphate D-mannose (R01009, EC 2.4.1.83). Catalysed by dolichol-phosphate mannosyltransferase: dpm1 (137008974); dolichol phosphate-mannose biosynthesis regulatory protein: dpm2; dolichol-phosphate mannosyltransferase subunit 3: dpm3 (137002068).
- D-Ribose <=> D-Ribose 5-phosphate. ATP + D-Ribose <=> ADP + D-Ribose 5-phosphate (R01051, EC 2.7.1.15). Catalysed by ribokinase: rbks (137006354).
- ADP-ribose <=> D-Ribose 5-phosphate. ADP-ribose + H2O <=> AMP + D-Ribose 5-phosphate (R01054, EC 3.6.1.13, 3.6.1.53). Catalysed by manganese-dependent ADP-ribose/CDP-alcohol diphosphatase: adprm (137007891); ADP-ribose diphosphatase / 8-oxo-dGDP phosphatase / ADP-D-ribose pyrophosphorylase: nudt5 (137023819).
- Histamine <=> L-Histidine. L-Histidine <=> Histamine + CO2 (R01167, EC 4.1.1.22). Catalysed by histidine decarboxylase: hdc (137023515).
- P1,P4-Bis(5'-guanosyl) tetraphosphate <=> GTP. P1,P4-Bis(5'-guanosyl) tetraphosphate + H2O <=> GTP + GMP (R01232, EC 3.6.1.17). Catalysed by bis(5'-nucleosidyl)-tetraphosphatase: nudt2.
- 2-Oxosuccinamate <=> Oxaloacetate. 2-Oxosuccinamate + H2O <=> Oxaloacetate + Ammonia (R00348, EC 3.5.1.3). Catalysed by omega-amidase: nit2.
- Acyl-[acyl-carrier protein] <=> trans-2,3-Dehydroacyl-[acyl-carrier protein]. Acyl-[acyl-carrier protein] + NADP+ <=> trans-2,3-Dehydroacyl-[acyl-carrier protein] + NADPH + H+ (R01404, EC 1.3.1.-). Catalysed by fatty acid synthase, animal type: fasn; mitochondrial enoyl-[acyl-carrier protein] reductase / trans-2-enoyl-CoA reductase: 137019468, mecr.
- D-Xylose <=> D-Xylonolactone. D-Xylose + NADP+ <=> D-Xylonolactone + NADPH + H+ (R01430, EC 1.1.1.179). Catalysed by dihydrodiol dehydrogenase / D-xylose 1-dehydrogenase (NADP): dhdh.1 (137022985), dhdh.2 (137023492).
- D-Xylose <=> Xylitol. Xylitol + NADP+ <=> D-Xylose + NADPH + H+ (R01431, EC 1.1.1.21). Catalysed by aldehyde reductase: akr1b1.2.
- Cob(I)alamin <=> Cobamide coenzyme. ATP + Cob(I)alamin <=> Triphosphate + Cobamide coenzyme (R01492, EC 2.5.1.17). Catalysed by cob(I)alamin adenosyltransferase: mmab.
- Deoxycytidine <=> dCMP. dCMP + H2O <=> Deoxycytidine + Orthophosphate (R01664, EC 3.1.3.5, 3.1.3.89). Catalysed by 5'-nucleotidase: nt5c1ab, 137007803, 137015479, nt5c1bb, nt5c2a, nt5c1ba, nt5c2l1, nt5c2b, nt5c1aa; 5'-deoxynucleotidase: hddc2; 5'-nucleotidase: nt5e, 137018838.
- Deoxycytidine <=> dCMP. ATP + Deoxycytidine <=> ADP + dCMP (R01666, EC 2.7.1.74). Catalysed by deoxycitidine/deoxyadenosine/deoxyguanosine kinase: zgc:110540, 137013358.
- Butanoic acid <=> Butanoyl-CoA. ATP + Butanoic acid + CoA <=> AMP + Diphosphate + Butanoyl-CoA (R01176, EC 6.2.1.2). Catalysed by medium-chain acyl-CoA synthetase: acsm3 (137002788).
- Pyridoxal <=> 4-Pyridoxate. Pyridoxal + Oxygen + H2O <=> 4-Pyridoxate + Hydrogen peroxide (R01709, EC 1.2.3.1). Catalysed by aldehyde oxidase: aox6, aox5.
- Pyridoxal <=> Pyridoxamine. Pyridoxamine + H2O + Oxygen <=> Pyridoxal + Ammonia + Hydrogen peroxide (R01710, EC 1.4.3.5). Catalysed by pyridoxamine 5'-phosphate oxidase: pnpo.
- Pyridoxal <=> Pyridoxine. Pyridoxine + Oxygen <=> Pyridoxal + Hydrogen peroxide (R01711, EC 1.4.3.5). Catalysed by pyridoxamine 5'-phosphate oxidase: pnpo.
- (R)-S-Lactoylglutathione <=> (R)-Lactate. (R)-S-Lactoylglutathione + H2O <=> Glutathione + (R)-Lactate (R01736, EC 3.1.2.6). Catalysed by hydroxyacylglutathione hydrolase: hagh (137017331).
- D-Sorbitol <=> alpha-D-Glucose. D-Sorbitol + NADP+ <=> alpha-D-Glucose + NADPH + H+ (R01787, EC 1.1.1.21). Catalysed by aldehyde reductase: akr1b1.2.
- Sedoheptulose <=> Sedoheptulose 7-phosphate. ATP + Sedoheptulose <=> ADP + Sedoheptulose 7-phosphate (R01844, EC 2.7.1.14). Catalysed by sedoheptulokinase: shpk (137034139).
- D-Glucosamine <=> D-Glucosamine 6-phosphate. ATP + D-Glucosamine <=> ADP + D-Glucosamine 6-phosphate (R01961, EC 2.7.1.1). Catalysed by hexokinase: hkdc1, hk1, hk2.
- Histamine <=> Imidazole-4-acetaldehyde. Histamine + Oxygen + H2O <=> Imidazole-4-acetaldehyde + Ammonia + Hydrogen peroxide (R02150, EC 1.4.3.22). Catalysed by diamine oxidase: aoc1.
- Imidazole-4-acetaldehyde <=> Imidazole-4-acetate. Imidazole-4-acetaldehyde + NAD+ + H2O <=> Imidazole-4-acetate + NADH + H+ (R04065, EC 1.2.1.3). Catalysed by aldehyde dehydrogenase (NAD+): aldh3a1, aldh3a2a, aldh3a2b, aldh16a1, 137034720; aldehyde dehydrogenase family 9 member A1: aldh9a1b, aldh9a1a.1; aldehyde dehydrogenase family 7 member A1: aldh7a1.
- Histamine <=> N-Methylhistamine. S-Adenosyl-L-methionine + Histamine <=> S-Adenosyl-L-homocysteine + N-Methylhistamine (R02155, EC 2.1.1.8). Catalysed by histamine N-methyltransferase: hnmt (137035807).
- N-Methylhistamine <=> Methylimidazole acetaldehyde. N-Methylhistamine + H2O + Oxygen <=> Methylimidazole acetaldehyde + Ammonia + Hydrogen peroxide (R04674, EC 1.4.3.22, 1.4.3.4). Catalysed by monoamine oxidase: si:ch211-127i16.2, maoa; diamine oxidase: aoc1.
- Methylimidazole acetaldehyde <=> Methylimidazoleacetic acid. Methylimidazole acetaldehyde + NAD+ + H2O <=> Methylimidazoleacetic acid + NADH + H+ (R04996, EC 1.2.1.5). Catalysed by aldehyde dehydrogenase (NAD(P)+): aldh3b1, aldh3b4.
- 5alpha-Pregnane-3,20-dione <=> Progesterone. 5alpha-Pregnane-3,20-dione + NADP+ <=> Progesterone + NADPH + H+ (R02208, EC 1.3.1.22). Catalysed by 3-oxo-5-alpha-steroid 4-dehydrogenase 1: srd5a1; 3-oxo-5-alpha-steroid 4-dehydrogenase 2: srd5a2b, srd5a2a; 3-oxo-5-alpha-steroid 4-dehydrogenase 3 / polyprenol reductase: srd5a3.
- Prostaglandin H2 <=> Prostaglandin G2. Prostaglandin H2 + Acceptor + H2O <=> Prostaglandin G2 + Reduced acceptor (R00073, EC 1.14.99.1). Catalysed by prostaglandin-endoperoxide synthase 1: ptgs1 (137033703); prostaglandin-endoperoxide synthase 2: ptgs2a (137002323), ptgs2b (137018454).
- Prostaglandin G2 <=> Arachidonate. Arachidonate + 2 Oxygen <=> Prostaglandin G2 (R01590, EC 1.14.99.1). Catalysed by prostaglandin-endoperoxide synthase 1: ptgs1; prostaglandin-endoperoxide synthase 2: ptgs2a, ptgs2b.
- Arachidonate <=> Phosphatidylcholine. Phosphatidylcholine + H2O <=> 1-Acyl-sn-glycero-3-phosphocholine + Arachidonate (R01317, EC 3.1.1.4). Catalysed by secretory phospholipase A2: proca1, pla2g10, pla2g12b, 137026460, 137027228, pla2g3, pla2g12a; phospholipase B1, membrane-associated: plb1, si:dkey-177p2.18; cytosolic phospholipase A2: pla2g4aa, pla2g4f.2, pla2g4f.1, pla2g4ab, 137033892, 137033991, 137034085, 137035008, 137035015, 137035016, 137035017, 137035018, 137035020, 137035021, 137035022, 137035023, 137035024, 137035025, 137035029, 137035030, 137035031; calcium-independent phospholipase A2: pla2g6; HRAS-like suppressor 3: 137021801.
- Arachidonate <=> 12(S)-HPETE. Arachidonate + Oxygen <=> 12(S)-HPETE (R01596, EC 1.13.11.31). Catalysed by arachidonate 12-lipoxygenase: alox12 (137031061).
- 12(S)-HPETE <=> Hepoxilin A3 (R07039, EC 5.4.4.7). Catalysed by hydroperoxy icosatetraenoate dehydratase/isomerase: si:dkey-17e16.9 (137012276).
- 12(S)-HPETE <=> Hepoxilin B3 (R07040, EC 5.4.4.7). Catalysed by hydroperoxy icosatetraenoate dehydratase/isomerase: si:dkey-17e16.9.
- Arachidonate <=> 14,15-EET. Arachidonate + Oxygen + NADPH + H+ <=> 14,15-EET + NADP+ + H2O (R07048, EC 1.14.14.1). Catalysed by cytochrome P450 family 2 subfamily J: 137018370, 137018936, 137018939, 137018940, 137018941.
- 14,15-EET <=> 14,15-DHET. 14,15-EET + H2O <=> 14,15-DHET (R07108, EC 3.3.2.10). Catalysed by soluble epoxide hydrolase / lipid-phosphate phosphatase: ephx2.
- Arachidonate <=> 11,12-EET. Arachidonate + Oxygen + NADPH + H+ <=> 11,12-EET + NADP+ + H2O (R07050, EC 1.14.14.1). Catalysed by cytochrome P450 family 2 subfamily J: 137018370, 137018936, 137018939, 137018940, 137018941.
- 11,12-EET <=> 11,12-DHET. 11,12-EET + H2O <=> 11,12-DHET (R07109, EC 3.3.2.10). Catalysed by soluble epoxide hydrolase / lipid-phosphate phosphatase: ephx2.
- Arachidonate <=> 8,9-EET. Arachidonate + Oxygen + NADPH + H+ <=> 8,9-EET + NADP+ + H2O (R07051, EC 1.14.14.1). Catalysed by cytochrome P450 family 2 subfamily J: 137018370, 137018936, 137018939, 137018940, 137018941.
- 8,9-EET <=> 8,9-DHET. 8,9-EET + H2O <=> 8,9-DHET (R07110, EC 3.3.2.10). Catalysed by soluble epoxide hydrolase / lipid-phosphate phosphatase: ephx2.
- Arachidonate <=> 5,6-EET. Arachidonate + Oxygen + NADPH + H+ <=> 5,6-EET + NADP+ + H2O (R07052, EC 1.14.14.1). Catalysed by cytochrome P450 family 2 subfamily J: 137018370, 137018936, 137018939, 137018940, 137018941.
- 5,6-EET <=> 5,6-DHET. 5,6-EET + H2O <=> 5,6-DHET (R07111, EC 3.3.2.10). Catalysed by soluble epoxide hydrolase / lipid-phosphate phosphatase: ephx2.
- Arachidonate <=> 8(S)-HPETE. Arachidonate + Oxygen <=> 8(S)-HPETE (R07053, EC 1.13.11.-). Catalysed by arachidonate 15-lipoxygenase (second type) / 8-lipoxygenase (S-type): 137005285, 137006382, 137014199, 137031046.
- Prostaglandin H2 <=> Prostaglandin I2 (R02267, EC 5.3.99.4). Catalysed by prostacyclin synthase: ptgis (137011515).
- Prostaglandin D2 <=> Prostaglandin H2. Prostaglandin H2 <=> Prostaglandin D2 (R02266, EC 5.3.99.2). Catalysed by prostaglandin-H2 D-isomerase: 137006289.
- Thromboxane A2 <=> Prostaglandin H2. Prostaglandin H2 <=> Thromboxane A2 (R02268, EC 5.3.99.5). Catalysed by thromboxane-A synthase: tbxas1 (137023268).
- Nicotinamide-beta-riboside <=> Nicotinamide. Nicotinamide-beta-riboside + Orthophosphate <=> Nicotinamide + alpha-D-Ribose 1-phosphate (R02294, EC 2.4.2.1). Catalysed by purine-nucleoside phosphorylase: pnp5b, pnp4a, pnp6, pnp4b, pnp5a.
- Nicotinamide-beta-riboside <=> Nicotinamide D-ribonucleotide. Nicotinamide D-ribonucleotide + H2O <=> Nicotinamide-beta-riboside + Orthophosphate (R02323, EC 3.1.3.5). Catalysed by 5'-nucleotidase: nt5c1ab, 137007803, 137015479, nt5c1bb, nt5c2a, nt5c1ba, nt5c2l1, nt5c2b, nt5c1aa; 5'-nucleotidase: nt5e, 137018838.
- Nicotinamide D-ribonucleotide <=> NAD+. NAD+ + H2O <=> AMP + Nicotinamide D-ribonucleotide (R00103, EC 3.6.1.22, 3.6.1.9). Catalysed by ectonucleotide pyrophosphatase/phosphodiesterase family member 1/3: enpp1, 137037423; NAD+ diphosphatase: nudt13, nudt12.
- Nicotinamide D-ribonucleotide <=> NAD+. ATP + Nicotinamide D-ribonucleotide <=> Diphosphate + NAD+ (R00137, EC 2.7.7.1, 2.7.7.18). Catalysed by nicotinamide mononucleotide adenylyltransferase: nmnat3, nmnat2, nmnat1, 137021281.
- Nicotinamide D-ribonucleotide <=> Nicotinamide. Nicotinamide D-ribonucleotide + Diphosphate <=> Nicotinamide + 5-Phospho-alpha-D-ribose 1-diphosphate (R01271, EC 2.4.2.12). Catalysed by nicotinamide phosphoribosyltransferase: nampt2 (137021589), nampt1 (137024183).
- Nicotinamide-beta-riboside <=> Nicotinamide D-ribonucleotide. ATP + Nicotinamide-beta-riboside <=> ADP + Nicotinamide D-ribonucleotide (R02324, EC 2.7.1.22). Catalysed by nicotinamide/nicotinate riboside kinase: nmrk2, 137004618, 137012129, mibp2, mibp.
- Bilirubin <=> Bilirubin beta-diglucuronide. 2 UDP-glucuronate + Bilirubin <=> 2 UDP + Bilirubin beta-diglucuronide (R02389, EC 2.4.1.17). Catalysed by glucuronosyltransferase: 137014788, 137015247, 137015248, 137015315, ugt5a1, 137021485, 137021488, 137021489, ugt5f1, ugt5e1, ugt5g2, ugt5d1, 137033108, 137033617, 137033827, 137033828, 137034124, 137035083, 137035575, 137035590, 137036249.
- Bilirubin <=> Biliverdin. Bilirubin + NAD+ <=> Biliverdin + NADH + H+ (R02391, EC 1.3.1.24). Catalysed by biliverdin reductase: blvra (137003098); biliverdin reductase / flavin reductase: blvrb (137022554).
- Bilirubin <=> Biliverdin. Bilirubin + NADP+ <=> Biliverdin + NADPH + H+ (R02393, EC 1.3.1.24). Catalysed by biliverdin reductase: blvra; biliverdin reductase / flavin reductase: blvrb.
- Cysteamine <=> Hypotaurine. Cysteamine + Oxygen <=> Hypotaurine (R02467, EC 1.13.11.19). Catalysed by cysteamine dioxygenase: adob (137006428), adoa (137007719).
- Deoxyuridine <=> dUMP. ATP + Deoxyuridine <=> ADP + dUMP (R02099, EC 2.7.1.21). Catalysed by thymidine kinase: tk1, tk2.
- Deoxyuridine <=> dUMP. dUMP + H2O <=> Deoxyuridine + Orthophosphate (R02102, EC 3.1.3.5, 3.1.3.89). Catalysed by 5'-nucleotidase: nt5c1ab, 137007803, 137015479, nt5c1bb, nt5c2a, nt5c1ba, nt5c2l1, nt5c2b, nt5c1aa; 5'-deoxynucleotidase: hddc2; 5'-nucleotidase: nt5e, 137018838.
- Deoxyuridine <=> Uracil. Deoxyuridine + Orthophosphate <=> Uracil + 2-Deoxy-D-ribose 1-phosphate (R02484, EC 2.4.2.3, 2.4.2.4, 2.4.2.1). Catalysed by uridine phosphorylase: upp1, upp2; thymidine phosphorylase: tymp; purine-nucleoside phosphorylase: pnp5b, pnp4a, pnp6, pnp4b, pnp5a.
- (R)-Lactaldehyde <=> Methylglyoxal. (R)-Lactaldehyde + NAD+ <=> Methylglyoxal + NADH + H+ (R02527, EC 1.1.1.79). Catalysed by glyoxylate/hydroxypyruvate reductase: grhpra, grhprb.
- (R)-S-Lactoylglutathione <=> Methylglyoxal. (R)-S-Lactoylglutathione <=> Glutathione + Methylglyoxal (R02530, EC 4.4.1.5). Catalysed by lactoylglutathione lyase: glo1 (137020008).
- Prostaglandin F2alpha <=> Prostaglandin E2. Prostaglandin F2alpha + NADP+ <=> Prostaglandin E2 + NADPH + H+ (R02581, EC 1.1.1.184, 1.1.1.189). Catalysed by carbonyl reductase 1: cbr1l, cbr1.
- Prostaglandin E2 <=> Prostaglandin H2. Prostaglandin H2 <=> Prostaglandin E2 (R02265, EC 5.3.99.3). Catalysed by microsomal prostaglandin-E synthase 2: ptgesl (137027069); microsomal prostaglandin-E synthase 1: ptges (137034756); cytosolic prostaglandin-E synthase: ptges3a (137008887), ptges3b (137009511).
- N-Trimethyl-2-aminoethylphosphonate <=> CMP-N-trimethyl-2-aminoethylphosphonate. CTP + N-Trimethyl-2-aminoethylphosphonate <=> Diphosphate + CMP-N-trimethyl-2-aminoethylphosphonate (R02590, EC 2.7.7.15). Catalysed by choline-phosphate cytidylyltransferase: pcyt1aa, pcyt1bb, pcyt1ba, pcyt1ab.
- CMP-N-trimethyl-2-aminoethylphosphonate <=> Diacylglyceryl-N-trimethyl-2-aminoethylphosphonate. CMP-N-trimethyl-2-aminoethylphosphonate + 1,2-Diacyl-sn-glycerol <=> CMP + Diacylglyceryl-N-trimethyl-2-aminoethylphosphonate (R04922, EC 2.7.8.2). Catalysed by diacylglycerol cholinephosphotransferase: chpt1; choline/ethanolamine phosphotransferase: cept1a, cept1b.
- beta-D-Fructose 2,6-bisphosphate <=> beta-D-Fructose 6-phosphate. beta-D-Fructose 2,6-bisphosphate + H2O <=> beta-D-Fructose 6-phosphate + Orthophosphate (R02731, EC 3.1.3.46). Catalysed by 6-phosphofructo-2-kinase / fructose-2,6-biphosphatase 3: pfkfb3 (137024584); fructose-2,6-bisphosphatase: tigara (137015466), tigarb (137023775).
- beta-D-Fructose 6-phosphate <=> alpha-D-Glucose 6-phosphate. alpha-D-Glucose 6-phosphate <=> beta-D-Fructose 6-phosphate (R02740, EC 5.3.1.9). Catalysed by glucose-6-phosphate isomerase: gpia, gpib.
- 2-Deoxy-D-ribose 1-phosphate <=> 2-Deoxy-D-ribose 5-phosphate (R02749, EC 5.4.2.7). Catalysed by phosphoglucomutase / phosphopentomutase: pgm2.
- 2-Deoxy-D-ribose 5-phosphate <=> D-Glyceraldehyde 3-phosphate. 2-Deoxy-D-ribose 5-phosphate <=> D-Glyceraldehyde 3-phosphate + Acetaldehyde (R01066, EC 4.1.2.4). Catalysed by deoxyribose-phosphate aldolase: dera (137023874).
- 2-Deoxy-D-ribose 5-phosphate <=> Deoxyribose. 2-Deoxy-D-ribose 5-phosphate + ADP <=> Deoxyribose + ATP (R02750, EC 2.7.1.15). Catalysed by ribokinase: rbks.
- 3-Oxoacyl-[acyl-carrier protein] <=> (3R)-3-Hydroxyacyl-[acyl-carrier protein]. (3R)-3-Hydroxyacyl-[acyl-carrier protein] + NADP+ <=> 3-Oxoacyl-[acyl-carrier protein] + NADPH + H+ (R02767, EC 1.1.1.-). Catalysed by carbonyl reductase 4 / 3-oxoacyl-[acyl-carrier protein] reductase beta subunit: cbr4.
- (3R)-3-Hydroxyacyl-[acyl-carrier protein] <=> trans-2,3-Dehydroacyl-[acyl-carrier protein]. (3R)-3-Hydroxyacyl-[acyl-carrier protein] <=> trans-2,3-Dehydroacyl-[acyl-carrier protein] + H2O (R10208, EC 4.2.1.-). Catalysed by 3-hydroxyacyl-thioester dehydratase, animal type: 137027875.
- P1,P4-Bis(5'-xanthosyl) tetraphosphate <=> XTP. P1,P4-Bis(5'-xanthosyl) tetraphosphate + H2O <=> XTP + Xanthosine 5'-phosphate (R02805, EC 3.6.1.17). Catalysed by bis(5'-nucleosidyl)-tetraphosphatase: nudt2.
